Path2Models BMID000000140220: Phenylalanine metabolism
Organism: Chromobacterium violaceum (strain ATCC 12472 / DSM 30191 / JCM 1249 / NBRC 12614 / NCIMB 9131 / NCTC 9757)
17 reactions and 32 genes.
The model assigns no subsystems; reactions are grouped by the KEGG pathway of their KEGG reaction, so a group may be only a fragment of its pathway. Arrows are two-way because the pipeline did not curate directions.

1. Phenylpyruvate:oxygen oxidoreductase (hydroxylating,decarboxylating), EC 1.13.11.27
   CO(2) + (2-hydroxyphenyl)acetate <=> keto-phenylpyruvate + dioxygen  (intracellular)
   Genes: hppD [CV_0969] or MetaCyc_GHUD_984_MONOMER

2. L-Phenylalanine,tetrahydrobiopterin:oxygen oxidoreductase (4-hydroxylating), EC 1.14.16.1
   5,6,7,8-tetrahydrobiopterin + dioxygen + L-phenylalanine <=> H2O + D-erythro-7,8-dihydrobiopterin + L-tyrosine zwitterion  (intracellular)
   Genes: phhA [CV_3180]

3. L-Phenylalanine:oxygen oxidoreductase (deaminating), EC 1.4.3.2
   H2O + dioxygen + L-phenylalanine <=> NH4(+) + keto-phenylpyruvate + hydrogen peroxide  (intracellular)
   Genes: CV_RS00160 [CV_0038] or CV_RS01565 [CV_0331] or hisC [CV_0613] or CV_RS11645 [CV_2382]

4. D-phenylalanine:acceptor oxidoreductase (deaminating), EC 1.4.99.1
   H2O + D-phenylalanine zwitterion + an oxidized electron acceptor <=> NH4(+) + keto-phenylpyruvate + AH2  (intracellular)
   Genes: CV_RS09335 [CV_1914] or CV_RS13820 [CV_2823] or CV_RS18270 [CV_3692]

5. L-phenylalanine:NAD+ oxidoreductase (deaminating), EC 1.4.1.20, 1.4.1.9
   H2O + NAD(+) + L-phenylalanine <=> H(+) + NADH(2-) + NH4(+) + keto-phenylpyruvate  (intracellular)
   Genes: CV_RS00160 [CV_0038] or CV_RS01565 [CV_0331] or hisC [CV_0613] or CV_RS11645 [CV_2382]

6. (S)-3-hydroxyacyl-CoA:NAD+ oxidoreductase, EC 1.1.1.157, 1.1.1.35
   H(+) + NADH(2-) + 3-oxoadipyl-CoA(5-) <=> 3-hydroxyadipyl-CoA + NAD(+)  (intracellular)
   Genes: CV_RS10195 [CV_2086] or MetaCyc_GHUD_2779_MONOMER

7. acetaldehyde:NAD+ oxidoreductase (CoA-acetylating), EC 1.2.1.10
   H(+) + NADH(2-) + acetyl-CoA(4-) <=> CoA + acetaldehyde + NAD(+)  (intracellular)
   Genes: adhE [CV_1137] or MetaCyc_GHUD_4196_MONOMER

8. Phenylethylalcohol:NAD+ oxidoreductase, EC 1.1.1.1, 1.1.1.90
   H(+) + NADH(2-) + phenylacetaldehyde <=> 2-phenylethanol + NAD(+)  (intracellular)
   Genes: MetaCyc_GHUD_752_MONOMER or MetaCyc_GHUD_820_MONOMER or MetaCyc_GHUD_1166_MONOMER or MetaCyc_GHUD_2106_MONOMER or MetaCyc_GHUD_2787_MONOMER

9. L-Phenylalanine:2-oxoglutarate aminotransferase, EC 2.6.1.1, 2.6.1.24, 2.6.1.42, 2.6.1.5, 2.6.1.57, 2.6.1.58, 2.6.1.60, 2.6.1.7, 2.6.1.9
   2-oxoglutarate + L-phenylalanine <=> keto-phenylpyruvate + L-glutamate  (intracellular)
   Genes: CV_RS01565 [CV_0331] or CV_RS11645 [CV_2382] or CV_RS00160 [CV_0038] or hisC [CV_0613] or MetaCyc_GHUD_1447_MONOMER or MetaCyc_GHUD_331_MONOMER or MetaCyc_GHUD_2438_MONOMER

10. L-phenylalanine:pyruvate aminotransferase, EC 2.6.1.58
   pyruvate + L-phenylalanine <=> keto-phenylpyruvate + L-alanine zwitterion  (intracellular)
   Genes: CV_RS00160 [CV_0038] or CV_RS01565 [CV_0331] or hisC [CV_0613] or CV_RS11645 [CV_2382]

11. phenylacetyl-CoA:oxygen oxidoreductase (1,2-epoxidizing), EC 1.14.13.149
   H2O + 2-(1,2-epoxy-1,2-dihydrophenyl)acetyl-CoA + NADP(+) <=> H(+) + dioxygen + phenylacetyl-CoA(4-) + NADPH  (intracellular)
   Genes: MetaCyc_GHUD_1823_MONOMER

12. Phenylacetate:CoA ligase, EC 6.2.1.-, 6.2.1.30
   diphosphate(3-) + AMP + phenylacetyl-CoA(4-) <=> CoA + ATP + phenylacetate  (intracellular)
   Genes: CV_RS17810 [CV_3598] or MetaCyc_GHUD_819_MONOMER or MetaCyc_GHUD_3693_MONOMER

13. N-Benzoylglycine amidohydrolase, EC 3.5.1.32
   benzoate + glycine <=> N-benzoylglycine + H2O  (intracellular)
   Genes: CV_RS09190 [CV_1884] or CV_RS10275 [CV_2102] or MetaCyc_GHUD_1934_MONOMER

14. Succinyl-CoA:acetyl-CoA C-acyltransferase, EC 2.3.1.-, 2.3.1.16, 2.3.1.174
   CoA + 3-oxoadipyl-CoA(5-) <=> acetyl-CoA(4-) + succinyl-CoA(5-)  (intracellular)
   Genes: CV_RS13330 [CV_2719] or pcaF [CV_4291]

15. 2-oxepin-2(3H)-ylideneacetyl-CoA hydrolyase, EC 3.7.1.16
   H2O + oxepin-CoA <=> 3-oxo-5,6-dehydrosuberyl-CoA semialdehyde  (intracellular)

16. 3-oxo-5,6-dehydrosuberyl-CoA semialdehyde:NADP+ oxidoreductase, EC 1.17.1.7
   H2O + 3-oxo-5,6-dehydrosuberyl-CoA semialdehyde + NADP(+) <=> 2 H(+) + 3-oxo-5,6-dehydrosuberyl-CoA + NADPH  (intracellular)

17. 2-(1,2-epoxy-1,2-dihydrophenyl)acetyl-CoA isomerase, EC 5.3.3.18
   oxepin-CoA <=> 2-(1,2-epoxy-1,2-dihydrophenyl)acetyl-CoA  (intracellular)
   Genes: MetaCyc_GHUD_1600_MONOMER